Carbon metabolism - Streptococcus lactarius
KEGG pathway slat01200
Organism: Streptococcus lactarius (Prokaryotes > Bacteria > Bacilli > Streptococcus)
The steps and any description are KEGG's general ones. This genome's genes are matched to them by orthology.
Class: Pathway map

Glycolysis (Embden-Meyerhof pathway), glucose => pyruvate (module M00001, complete in this genome):
(1) alpha-D-Glucose => alpha-D-Glucose 6-phosphate. ATP + alpha-D-Glucose <=> ADP + alpha-D-Glucose 6-phosphate (R01786, EC 2.7.1.2). Catalysed by glucokinase: J4854_06100.
(2) alpha-D-Glucose 6-phosphate <=> D-Fructose 6-phosphate (R13199, EC 5.3.1.9). Catalysed by glucose-6-phosphate isomerase: J4854_09655.
(3) D-Fructose 6-phosphate => D-Fructose 1,6-bisphosphate. ATP + D-Fructose 6-phosphate <=> ADP + D-Fructose 1,6-bisphosphate (R00756, EC 2.7.1.11). Catalysed by 6-phosphofructokinase 1: pfkA (J4854_04350).
(4) D-Fructose 1,6-bisphosphate <=> Glycerone phosphate + D-Glyceraldehyde 3-phosphate (R01068, EC 4.1.2.13). Catalysed by fructose-bisphosphate aldolase, class II: J4854_02035.
(5) Glycerone phosphate <=> D-Glyceraldehyde 3-phosphate. D-Glyceraldehyde 3-phosphate <=> Glycerone phosphate (R01015, EC 5.3.1.1). Catalysed by triosephosphate isomerase (TIM): J4854_07445.
(6) D-Glyceraldehyde 3-phosphate <=> 3-Phospho-D-glyceroyl phosphate. D-Glyceraldehyde 3-phosphate + Orthophosphate + NAD+ <=> 3-Phospho-D-glyceroyl phosphate + NADH + H+ (R01061, EC 1.2.1.12). Catalysed by glyceraldehyde 3-phosphate dehydrogenase (phosphorylating): gap (J4854_07330), gap (J4854_09325).
(7) 3-Phospho-D-glyceroyl phosphate <=> 3-Phospho-D-glycerate. ATP + 3-Phospho-D-glycerate <=> ADP + 3-Phospho-D-glyceroyl phosphate (R01512, EC 2.7.2.3). Catalysed by phosphoglycerate kinase: J4854_09320.
(8) 3-Phospho-D-glycerate <=> 2-Phospho-D-glycerate. 2-Phospho-D-glycerate <=> 3-Phospho-D-glycerate (R01518, EC 5.4.2.11). Catalysed by 2,3-bisphosphoglycerate-dependent phosphoglycerate mutase: J4854_03215.
(9) 2-Phospho-D-glycerate <=> Phosphoenolpyruvate. 2-Phospho-D-glycerate <=> Phosphoenolpyruvate + H2O (R00658, EC 4.2.1.11). Catalysed by enolase 1/2/3: eno (J4854_07335).
(10) Phosphoenolpyruvate => Pyruvate. ATP + Pyruvate <=> ADP + Phosphoenolpyruvate (R00200, EC 2.7.1.40). Catalysed by pyruvate kinase: pyk (J4854_04355).

Pentose phosphate pathway, oxidative phase, glucose-6P => ribulose-5P (module M00006, complete in this genome):
(1) beta-D-Glucose 6-phosphate => D-Glucono-1,5-lactone 6-phosphate. beta-D-Glucose 6-phosphate + NADP+ <=> D-Glucono-1,5-lactone 6-phosphate + NADPH + H+ (R02736, EC 1.1.1.363, 1.1.1.49). Catalysed by glucose-6-phosphate 1-dehydrogenase: J4854_07590. Alternatively: beta-D-Glucose 6-phosphate + NAD+ <=> D-Glucono-1,5-lactone 6-phosphate + NADH + H+ (R10907, EC 1.1.1.363). Catalysed by glucose-6-phosphate 1-dehydrogenase: J4854_07590.
(2) D-Glucono-1,5-lactone 6-phosphate => 6-Phospho-D-gluconate. D-Glucono-1,5-lactone 6-phosphate + H2O <=> 6-Phospho-D-gluconate (R02035, EC 3.1.1.31). Catalysed by 6-phosphogluconolactonase: J4854_07300.
(3) 6-Phospho-D-gluconate => D-Ribulose 5-phosphate. 6-Phospho-D-gluconate + NADP+ <=> D-Ribulose 5-phosphate + CO2 + NADPH + H+ (R01528, EC 1.1.1.44). Catalysed by 6-phosphogluconate dehydrogenase: gndA (J4854_08245). Alternatively: 6-Phospho-D-gluconate + NAD+ <=> D-Ribulose 5-phosphate + CO2 + NADH + H+ (R10221, EC 1.1.1.343). Catalysed by 6-phosphogluconate dehydrogenase: gndA.

Cysteine biosynthesis, serine => cysteine (module M00021, complete in this genome):
(1) L-Serine => O-Acetyl-L-serine. L-Serine + Acetyl-CoA <=> O-Acetyl-L-serine + CoA (R00586, EC 2.3.1.30). Catalysed by serine O-acetyltransferase: cysE (J4854_01775), J4854_04870.
(2) O-Acetyl-L-serine + Hydrogen sulfide => L-Cysteine. O-Acetyl-L-serine + Hydrogen sulfide <=> L-Cysteine + Acetate (R00897, EC 2.5.1.47). Catalysed by cysteine synthase: cysK (J4854_02685).

Phosphate acetyltransferase-acetate kinase pathway, acetyl-CoA => acetate (module M00579, complete in this genome):
(1) Acetyl-CoA <=> Acetyl phosphate. Acetyl-CoA + Orthophosphate <=> CoA + Acetyl phosphate (R00230, EC 2.3.1.8). Catalysed by phosphate acetyltransferase: pta (J4854_05610).
(2) Acetyl phosphate <=> Acetate. ATP + Acetate <=> ADP + Acetyl phosphate (R00315, EC 2.7.2.1). Catalysed by acetate kinase: J4854_01175.

Pentose phosphate pathway (Pentose phosphate cycle) (module M00004, partly present):
(1) beta-D-Glucose 6-phosphate => D-Glucono-1,5-lactone 6-phosphate. Reaction R02736 (J4854_07590), as in step 1 of module M00006. Alternatively: Reaction R10907 (J4854_07590), as in step 1 of module M00006.
(2) D-Glucono-1,5-lactone 6-phosphate => 6-Phospho-D-gluconate. Reaction R02035 (J4854_07300), as in step 2 of module M00006.
(3) 6-Phospho-D-gluconate => D-Ribulose 5-phosphate. Reaction R01528 (gndA), as in step 3 of module M00006. Alternatively: Reaction R10221 (gndA), as in step 3 of module M00006.
(4) D-Ribulose 5-phosphate <=> D-Xylulose 5-phosphate (R01529, EC 5.1.3.1). Catalysed by ribulose-phosphate 3-epimerase: J4854_09370.
(5) From the product of step 3: D-Ribulose 5-phosphate <=> D-Ribose 5-phosphate. D-Ribose 5-phosphate <=> D-Ribulose 5-phosphate (R01056, EC 5.3.1.6). Catalysed by ribose 5-phosphate isomerase A: rpiA (J4854_05345).
(6) D-Ribose 5-phosphate + D-Xylulose 5-phosphate <=> Sedoheptulose 7-phosphate + D-Glyceraldehyde 3-phosphate. Reaction R01641. No gene is listed for this step.
(7) Sedoheptulose 7-phosphate + D-Glyceraldehyde 3-phosphate <=> D-Erythrose 4-phosphate + D-Fructose 6-phosphate. Reaction R08575. No gene is listed for this step.
(8) D-Erythrose 4-phosphate + D-Xylulose 5-phosphate <=> D-Fructose 6-phosphate + D-Glyceraldehyde 3-phosphate. Reaction R01067. No gene is listed for this step.
(9) D-Fructose 6-phosphate <=> alpha-D-Glucose 6-phosphate. Reaction R13199 (J4854_09655), as in step 2 of module M00001.
(10) alpha-D-Glucose 6-phosphate <=> beta-D-Glucose 6-phosphate (R02739, EC 5.3.1.9). Catalysed by glucose-6-phosphate isomerase: J4854_09655.

Further reactions:
* Acetyl-CoA => Malonyl-CoA. ATP + Acetyl-CoA + HCO3- <=> ADP + Orthophosphate + Malonyl-CoA (R00742, EC 6.4.1.2). Catalysed by acetyl-CoA carboxylase, biotin carboxylase subunit: accC (J4854_02335); acetyl-CoA carboxylase carboxyl transferase subunit alpha: J4854_02345; acetyl-CoA carboxylase carboxyl transferase subunit beta: J4854_02340; acetyl-CoA carboxylase biotin carboxyl carrier protein: J4854_02325.
* Phosphoenolpyruvate => Oxaloacetate. Orthophosphate + Oxaloacetate <=> H2O + Phosphoenolpyruvate + CO2 (R00345, EC 4.1.1.31). Catalysed by phosphoenolpyruvate carboxylase: ppc (J4854_07455).
* D-Erythrose 4-phosphate + Glycerone phosphate => Sedoheptulose 1,7-bisphosphate. Sedoheptulose 1,7-bisphosphate <=> Glycerone phosphate + D-Erythrose 4-phosphate (R01829, EC 4.1.2.13). Catalysed by fructose-bisphosphate aldolase, class II: J4854_02035.
* Glycine => L-Serine. 5,10-Methylenetetrahydrofolate + Glycine + H2O <=> Tetrahydrofolate + L-Serine (R00945, EC 2.1.2.1). Catalysed by glycine hydroxymethyltransferase: J4854_01885, J4854_05790.
* Formate + Tetrahydrofolate => 10-Formyltetrahydrofolate. Tetrahydrofolate + Formate + ATP <=> ADP + Orthophosphate + 10-Formyltetrahydrofolate (R00943, EC 6.3.4.3). Catalysed by formate--tetrahydrofolate ligase: J4854_05645.
* 10-Formyltetrahydrofolate => 5,10-Methenyltetrahydrofolate. 5,10-Methenyltetrahydrofolate + H2O <=> 10-Formyltetrahydrofolate + H+ (R01655, EC 3.5.4.9). Catalysed by methylenetetrahydrofolate dehydrogenase (NADP+) / methenyltetrahydrofolate cyclohydrolase: J4854_03150.
* 5,10-Methenyltetrahydrofolate => 5,10-Methylenetetrahydrofolate. 5,10-Methylenetetrahydrofolate + NADP+ <=> 5,10-Methenyltetrahydrofolate + NADPH (R01220, EC 1.5.1.5). Catalysed by methylenetetrahydrofolate dehydrogenase (NADP+) / methenyltetrahydrofolate cyclohydrolase: J4854_03150.
* 5,10-Methylenetetrahydrofolate => 5-Methyltetrahydrofolate. 5-Methyltetrahydrofolate + NAD+ <=> 5,10-Methylenetetrahydrofolate + NADH + H+ (R07168, EC 1.5.1.54). Catalysed by methylenetetrahydrofolate reductase (NADH): metF (J4854_08755).
* O-Phospho-L-serine => L-Serine. O-Phospho-L-serine + H2O <=> L-Serine + Orthophosphate (R00582, EC 3.1.3.3). Catalysed by phosphoserine phosphatase: serB (J4854_07350).
* D-Ribose 5-phosphate <=> 5-Phospho-alpha-D-ribose 1-diphosphate. ATP + D-Ribose 5-phosphate <=> AMP + 5-Phospho-alpha-D-ribose 1-diphosphate (R01049, EC 2.7.6.1). Catalysed by ribose-phosphate pyrophosphokinase: J4854_00220, J4854_05585.
* alpha-D-Glucose 6-phosphate <=> beta-D-Fructose 6-phosphate (R02740, EC 5.3.1.9). Catalysed by glucose-6-phosphate isomerase: J4854_09655.
* L-Serine => Ammonia + Pyruvate. L-Serine <=> Pyruvate + Ammonia (R00220, EC 4.3.1.17, 4.3.1.19). Catalysed by L-serine dehydratase: sdaAB (J4854_10200), sdaAA (J4854_10205); threonine dehydratase: ilvA (J4854_02155).
* Ammonia => Carbamoyl phosphate. ATP + Ammonia + HCO3- <=> ADP + Carbamoyl phosphate + H2O (R00150, EC 2.7.2.2). Catalysed by carbamate kinase: arcC (J4854_03715).

Modules complete in this genome:
* Cysteine biosynthesis, serine => cysteine (M00021)
* Glycolysis, core module involving three-carbon compounds (M00002)
* PRPP biosynthesis, ribose-5P => PRPP (M00005)
* Pentose phosphate pathway, oxidative phase, glucose-6P => ribulose-5P (M00006)
* Glycolysis (Embden-Meyerhof pathway), glucose => pyruvate (M00001)
* Phosphate acetyltransferase-acetate kinase pathway, acetyl-CoA => acetate (M00579)
